Nucleotide salvage pathway in Streptococcus pneumoniae GA43257
Subsystem of AGORA2 Streptococcus pneumoniae GA43257, a genome-scale metabolic model of Streptococcus pneumoniae GA43257, version 2.01. It holds 4 reactions and 4 genes.

1. Adenine Phosphoribosyltransferase, EC 2.4.2.7, 2.4.2.8
   Adenine + 5-Phospho-alpha-D-ribose 1-diphosphate => AMP + Diphosphate  (cytosol)
   Genes: CN15_RS10770
   Rhea 16612; KEGG R00190; MetaNetX MNXR95482

2. Guanine Phosphoribosyltransferase, EC 2.4.2.22, 2.4.2.7, 2.4.2.8
   Guanine + 5-Phospho-alpha-D-ribose 1-diphosphate => GMP + Diphosphate  (cytosol)
   Genes: CN15_RS14215
   Rhea 25427; KEGG R01229; MetaNetX MNXR100409

3. Hypoxanthine Phosphoribosyltransferase (Hypoxanthine), EC 2.4.2.8
   Hypoxanthine + 5-Phospho-alpha-D-ribose 1-diphosphate => IMP + Diphosphate  (cytosol)
   Genes: CN15_RS14215
   Rhea 17976; KEGG R01132; MetaNetX MNXR100752

4. uracil phosphoribosyltransferase, EC 2.4.2.9
   5-Phospho-alpha-D-ribose 1-diphosphate + uracil => Diphosphate + UMP  (cytosol)
   Genes: (CN15_RS09245 or CN15_RS08705) and CN15_RS09245
   KEGG R00966; MetaNetX MNXR105142